Glycine and Serine Metabolism in Anaerofustis stercorihominis DSM 17244
Subsystem of Anaerofustis stercorihominis DSM 17244 (cgj-tang/MAMBO_MCMC_run), a genome-scale metabolic model of Anaerofustis stercorihominis DSM 17244. It holds 4 reactions and 4 genes.
The model file names no subsystems; reactions are grouped by the subsystem or pathway that their identifiers have in BiGG, VMH, KEGG or MetaCyc, so a group may be only a fragment of its pathway.

1. phosphoserine transaminase, EC 2.6.1.52
   3-phosphonatooxypyruvate(3-) + L-glutamate(1-) → 2-Oxoglutarate + O-Phospho-L-serine  (cytosol)
   Genes: 6666666.58838.peg.744 or 6666666.58838.peg.842

2. phosphoserine phosphatase (L-serine), EC 3.1.3.3
   H2O + O-Phospho-L-serine → phosphate + L-serine  (cytosol)

3. glycine hydroxymethyltransferase, reversible, EC 2.1.2.1
   L-serine + 5,6,7,8-Tetrahydrofolate ⇌ Glycine + H2O + 5,10-Methylenetetrahydrofolate  (cytosol)
   Genes: 6666666.58838.peg.2247

4. sarcosine oxidase, EC 1.5.3.1
   H2O + O2 + Sarcosine → formaldehyde + Glycine + Hydrogen peroxide  (cytosol)
   Genes: 6666666.58838.peg.517

Genes: 6666666.58838.peg.2247, 6666666.58838.peg.744, 6666666.58838.peg.842, 6666666.58838.peg.517